Carnitine shuttle (mitochondrial) in Homo sapiens
Subsystem of blankName (saracardoso/Metabolic_Models), a genome-scale metabolic model of Homo sapiens. It holds 112 reactions and 8 genes.

- CoA + O-butanoylcarnitine => butyryl-CoA + L-carnitine in the mitochondria. MAR00161 (EC 2.3.1.7), encoded by CRAT or CPT2. PMID 12133002, 4475632, 5810070. Closed in the default model.
- L-carnitine [mitochondria] + L-octanoylcarnitine [cytosol] => L-carnitine [cytosol] + L-octanoylcarnitine [mitochondria]. MAR00162, encoded by SLC25A20. PMID 14598172, 18406340, 6361812, 8132483, 1735445, 1988962, 2351134, 2355017, 7892212. Closed in the default model.
- L-carnitine [cytosol] + O-butanoylcarnitine [mitochondria] => L-carnitine [mitochondria] + O-butanoylcarnitine [cytosol]. MAR00160, encoded by SLC25A20. PMID 14598172, 18406340, 6361812, 8132483, 1735445, 1988962, 2351134, 2355017, 7892212. Closed in the default model.
- L-carnitine [mitochondria] + O-acetylcarnitine [cytosol] => L-carnitine [cytosol] + O-acetylcarnitine [mitochondria]. MAR02592, encoded by SLC25A20 or SLC25A29. PMID 14598172, 18406340, 6361812, 8132483, 1735445, 1988962, 2351134, 2355017, 7892212. MetaNetX MNXR96898. Closed in the default model.
- L-carnitine [cytosol] + O-propanoylcarnitine [mitochondria] => L-carnitine [mitochondria] + O-propanoylcarnitine [cytosol]. MAR02596, encoded by SLC25A20 or SLC25A29. PMID 14598172, 18406340, 6361812, 8132483, 1735445, 1988962, 2351134, 2355017, 7892212. Closed in the default model.
- CoA + O-acetylcarnitine <=> acetyl-CoA + L-carnitine in the mitochondria. MAR02593 (EC 2.3.1.7), encoded by CRAT or CPT2. PMID 14598172, 2351134, 6361812, 8132483. KEGG R02396; MetaNetX MNXR96926.
- CoA + O-propanoylcarnitine <=> L-carnitine + propanoyl-CoA in the mitochondria. MAR02598 (EC 2.3.1.7), encoded by CRAT or CPT2. PMID 12133002, 4475632, 5810070. MetaNetX MNXR96409.
- L-carnitine [mitochondria] + malonyl-carnitin [cytosol] => L-carnitine [cytosol] + malonyl-carnitin [mitochondria]. MAR02600, encoded by SLC22A9 or SLC22A1 or SLC25A20 or SLC25A29 or SLC22A4. PMID 14598172, 18406340, 6361812, 8132483, 1735445, 1988962, 2351134, 2355017, 7892212. Closed in the default model.
- dodecanoylcarnitine [mitochondria] + L-carnitine [cytosol] <=> dodecanoylcarnitine [cytosol] + L-carnitine [mitochondria]. MAR02603, encoded by SLC22A9 or SLC22A1 or SLC25A20 or SLC25A29 or SLC22A4.
- CoA + dodecanoylcarnitine <=> lauroyl-CoA + L-carnitine in the mitochondria. MAR02604 (EC 2.3.1.7), encoded by CRAT or CPT2.
- (9E)-tetradecenoyl-CoA + L-carnitine => CoA + tetradecenoylcarnitine(5) in the mitochondria. MAR02613 (EC 2.3.1.7), encoded by CRAT or CPT2. Closed in the default model.
- L-carnitine [cytosol] + tetradecenoylcarnitine(5) [mitochondria] => L-carnitine [mitochondria] + tetradecenoylcarnitine(5) [cytosol]. MAR02612, encoded by SLC22A9 or SLC22A1 or SLC25A20 or SLC25A29 or SLC22A4. Closed in the default model.
- L-carnitine [cytosol] + tetradecenoylcarnitine(7) [mitochondria] <=> L-carnitine [mitochondria] + tetradecenoylcarnitine(7) [cytosol]. MAR02616, encoded by SLC22A9 or SLC22A1 or SLC25A20 or SLC25A29 or SLC22A4.
- (7Z)-tetradecenoyl-CoA + L-carnitine <=> CoA + tetradecenoylcarnitine(7) in the mitochondria. MAR02618 (EC 2.3.1.7), encoded by CRAT or CPT2.
- 5-tetradecenoyl-CoA + L-carnitine => CoA + tetradecenoylcarnitine(9) in the mitochondria. MAR02622 (EC 2.3.1.7), encoded by CRAT or CPT2. Closed in the default model.
- L-carnitine [cytosol] + tetradecenoylcarnitine(9) [mitochondria] => L-carnitine [mitochondria] + tetradecenoylcarnitine(9) [cytosol]. MAR02621, encoded by SLC22A9 or SLC22A1 or SLC25A20 or SLC25A29 or SLC22A4. Closed in the default model.
- L-carnitine [cytosol] + pentadecanoylcarnitine [mitochondria] <=> L-carnitine [mitochondria] + pentadecanoylcarnitine [cytosol]. MAR02624, encoded by SLC22A9 or SLC22A1 or SLC25A20 or SLC25A29 or SLC22A4.
- CoA + pentadecanoylcarnitine <=> L-carnitine + pentadecanoyl-CoA in the mitochondria. MAR02625 (EC 2.3.1.7), encoded by CRAT or CPT2.
- hexadecenoylcarnitine(9) [mitochondria] + L-carnitine [cytosol] <=> hexadecenoylcarnitine(9) [cytosol] + L-carnitine [mitochondria]. MAR02634, encoded by SLC22A9 or SLC22A1 or SLC25A20 or SLC25A29 or SLC22A4.
- 7-hexadecenoyl-CoA + L-carnitine => CoA + hexadecenoylcarnitine(9) in the mitochondria. MAR02635 (EC 2.3.1.7), encoded by CRAT or CPT2. Closed in the default model.
- heptadecanoylcarnitine [mitochondria] + L-carnitine [cytosol] <=> heptadecanoylcarnitine [cytosol] + L-carnitine [mitochondria]. MAR02644, encoded by SLC22A9 or SLC22A1 or SLC25A20 or SLC25A29 or SLC22A4.
- CoA + heptadecanoylcarnitine <=> heptadecanoyl-CoA + L-carnitine in the mitochondria. MAR02646 (EC 2.3.1.7), encoded by CRAT or CPT2.
- (10Z)-heptadecenoyl-CoA + L-carnitine => CoA + heptadecenoylcarnitine(7) in the mitochondria. MAR02650 (EC 2.3.1.7), encoded by CRAT or CPT2. Closed in the default model.
- heptadecenoylcarnitine(7) [mitochondria] + L-carnitine [cytosol] => heptadecenoylcarnitine(7) [cytosol] + L-carnitine [mitochondria]. MAR02649, encoded by SLC22A9 or SLC22A1 or SLC25A20 or SLC25A29 or SLC22A4. Closed in the default model.
- 9-heptadecenoyl-CoA + L-carnitine => CoA + heptadecenoylcarnitine(8) in the mitochondria. MAR02653 (EC 2.3.1.7), encoded by CRAT or CPT2. Closed in the default model.
- heptadecenoylcarnitine(8) [mitochondria] + L-carnitine [cytosol] => heptadecenoylcarnitine(8) [cytosol] + L-carnitine [mitochondria]. MAR02652, encoded by SLC22A9 or SLC22A1 or SLC25A20 or SLC25A29 or SLC22A4. Closed in the default model.
- L-carnitine [cytosol] + stearoylcarnitine [mitochondria] <=> L-carnitine [mitochondria] + stearoylcarnitine [cytosol]. MAR02655, encoded by SLC22A9 or SLC22A1 or SLC25A20 or SLC25A29 or SLC22A4.
- CoA + stearoylcarnitine <=> L-carnitine + stearoyl-CoA in the mitochondria. MAR02656 (EC 2.3.1.7), encoded by CRAT or CPT2.
- (13Z)-octadecenoyl-CoA + L-carnitine => CoA + octadecenoylcarnitine(5) in the mitochondria. MAR02659 (EC 2.3.1.7), encoded by CRAT or CPT2. Closed in the default model.
- L-carnitine [cytosol] + octadecenoylcarnitine(5) [mitochondria] => L-carnitine [mitochondria] + octadecenoylcarnitine(5) [cytosol]. MAR02658, encoded by SLC22A9 or SLC22A1 or SLC25A20 or SLC25A29 or SLC22A4. Closed in the default model.
- (9E)-octadecenoylcarnitine [cytosol] + L-carnitine [mitochondria] => (9E)-octadecenoylcarnitine [mitochondria] + L-carnitine [cytosol]. MAR02667, encoded by SLC22A9 or SLC22A1 or SLC25A20 or SLC25A29 or SLC22A4. Closed in the default model.
- L-carnitine [cytosol] + tridecanoylcarnitine [mitochondria] => L-carnitine [mitochondria] + tridecanoylcarnitine [cytosol]. MAR02606, encoded by SLC22A9 or SLC22A1 or SLC25A20 or SLC25A29 or SLC22A4. Closed in the default model.
- (9E)-octadecenoyl-CoA + L-carnitine => (9E)-octadecenoylcarnitine + CoA in the mitochondria. MAR02668 (EC 2.3.1.7), encoded by CRAT or CPT2. Closed in the default model.
- (7Z)-octadecenoyl-CoA + L-carnitine => CoA + octadecenoylcarnitine(11) in the mitochondria. MAR02671 (EC 2.3.1.7), encoded by CRAT or CPT2. Closed in the default model.
- L-carnitine [cytosol] + octadecenoylcarnitine(11) [mitochondria] => L-carnitine [mitochondria] + octadecenoylcarnitine(11) [cytosol]. MAR02670, encoded by SLC22A9 or SLC22A1 or SLC25A20 or SLC25A29 or SLC22A4. Closed in the default model.
- (6Z,9Z)-octadecadienoylcarnitine [cytosol] + L-carnitine [mitochondria] <=> (6Z,9Z)-octadecadienoylcarnitine [mitochondria] + L-carnitine [cytosol]. MAR02673, encoded by SLC22A9 or SLC22A1 or SLC25A20 or SLC25A29 or SLC22A4.
- (6Z,9Z)-octadecadienoyl-CoA + L-carnitine <=> (6Z,9Z)-octadecadienoylcarnitine + CoA in the mitochondria. MAR02674 (EC 2.3.1.7), encoded by CRAT or CPT2.
- L-carnitine [cytosol] + tetradecanoylcarnitine [mitochondria] => L-carnitine [mitochondria] + tetradecanoylcarnitine [cytosol]. MAR02609, encoded by SLC22A9 or SLC22A1 or SLC25A20 or SLC25A29 or SLC22A4. Closed in the default model.
- eicosanoylcarnitine [mitochondria] + L-carnitine [cytosol] <=> eicosanoylcarnitine [cytosol] + L-carnitine [mitochondria]. MAR02679, encoded by SLC22A9 or SLC22A1 or SLC25A20 or SLC25A29 or SLC22A4.
- CoA + eicosanoylcarnitine <=> eicosanoyl-CoA + L-carnitine in the mitochondria. MAR02680 (EC 2.3.1.7), encoded by CRAT or CPT2.
- eicosenoylcarnitine(7) [mitochondria] + L-carnitine [cytosol] <=> eicosenoylcarnitine(7) [cytosol] + L-carnitine [mitochondria]. MAR02682, encoded by SLC22A9 or SLC22A1 or SLC25A20 or SLC25A29 or SLC22A4.
- (13Z)-eicosenoyl-CoA + L-carnitine <=> CoA + eicosenoylcarnitine(7) in the mitochondria. MAR02683 (EC 2.3.1.7), encoded by CRAT or CPT2.
- (11Z)-eicosenoyl-CoA + L-carnitine => CoA + eicosenoylcarnitine(9) in the mitochondria. MAR02686 (EC 2.3.1.7), encoded by CRAT or CPT2. Closed in the default model.
- eicosenoylcarnitine(9) [mitochondria] + L-carnitine [cytosol] => eicosenoylcarnitine(9) [cytosol] + L-carnitine [mitochondria]. MAR02685, encoded by SLC22A9 or SLC22A1 or SLC25A20 or SLC25A29 or SLC22A4. Closed in the default model.
- 9-eicosenoyl-CoA + L-carnitine => CoA + eicosenoylcarnitine(11) in the mitochondria. MAR02689 (EC 2.3.1.7), encoded by CRAT or CPT2. Closed in the default model.
- eicosenoylcarnitine(11) [mitochondria] + L-carnitine [cytosol] => eicosenoylcarnitine(11) [cytosol] + L-carnitine [mitochondria]. MAR02688, encoded by SLC22A9 or SLC22A1 or SLC25A20 or SLC25A29 or SLC22A4. Closed in the default model.
- (8Z,11Z)-eicosadienoylcarnitine [cytosol] + L-carnitine [mitochondria] => (8Z,11Z)-eicosadienoylcarnitine [mitochondria] + L-carnitine [cytosol]. MAR02691, encoded by SLC22A9 or SLC22A1 or SLC25A20 or SLC25A29 or SLC22A4. Closed in the default model.
- L-carnitine [cytosol] + L-palmitoylcarnitine [mitochondria] => L-carnitine [mitochondria] + L-palmitoylcarnitine [cytosol]. MAR02629, encoded by SLC22A9 or SLC22A1 or SLC25A20 or SLC25A29 or SLC22A4. PMID 14598172, 18406340, 6361812, 8132483, 1735445, 1988962, 2351134, 2355017, 7892212, 9399886. Closed in the default model.
- (8Z,11Z)-eicosadienoyl-CoA + L-carnitine => (8Z,11Z)-eicosadienoylcarnitine + CoA in the mitochondria. MAR02692 (EC 2.3.1.7), encoded by CRAT or CPT2. Closed in the default model.
- (5Z,8Z,11Z)-eicosatrienoylcarnitine [cytosol] + L-carnitine [mitochondria] => (5Z,8Z,11Z)-eicosatrienoylcarnitine [mitochondria] + L-carnitine [cytosol]. MAR02695, encoded by SLC22A9 or SLC22A1 or SLC25A20 or SLC25A29 or SLC22A4. Closed in the default model.
- L-carnitine [cytosol] + palmitoleoyl-carnitine [mitochondria] => L-carnitine [mitochondria] + palmitoleoyl-carnitine [cytosol]. MAR02638, encoded by SLC22A9 or SLC22A1 or SLC25A20 or SLC25A29 or SLC22A4. PMID 14598172, 18406340, 6361812, 8132483, 1735445, 1988962, 2351134, 2355017, 7892212. Closed in the default model.
- (5Z,8Z,11Z)-eicosatrienoyl-CoA + L-carnitine => (5Z,8Z,11Z)-eicosatrienoylcarnitine + CoA in the mitochondria. MAR02697 (EC 2.3.1.7), encoded by CRAT or CPT2. Closed in the default model.
- heneicosanoylcarnitine [mitochondria] + L-carnitine [cytosol] <=> heneicosanoylcarnitine [cytosol] + L-carnitine [mitochondria]. MAR02700, encoded by SLC22A9 or SLC22A1 or SLC25A20 or SLC25A29 or SLC22A4.
- CoA + heneicosanoylcarnitine <=> heneicosanoyl-CoA + L-carnitine in the mitochondria. MAR02701 (EC 2.3.1.7), encoded by CRAT or CPT2.
- docosanoylcarnitine [mitochondria] + L-carnitine [cytosol] <=> docosanoylcarnitine [cytosol] + L-carnitine [mitochondria]. MAR02703, encoded by SLC22A9 or SLC22A1 or SLC25A20 or SLC25A29 or SLC22A4.
- CoA + docosanoylcarnitine <=> docosanoyl-CoA + L-carnitine in the mitochondria. MAR02704 (EC 2.3.1.7), encoded by CRAT or CPT2.
- docosenoylcarnitine [mitochondria] + L-carnitine [cytosol] <=> docosenoylcarnitine [cytosol] + L-carnitine [mitochondria]. MAR02706, encoded by SLC22A9 or SLC22A1 or SLC25A20 or SLC25A29 or SLC22A4.
- (13Z)-docosenoyl-CoA + L-carnitine <=> CoA + docosenoylcarnitine in the mitochondria. MAR02707 (EC 2.3.1.7), encoded by CRAT or CPT2.
- (11Z)-docosenoyl-CoA + L-carnitine => CoA + docosenoylcarnitine(11) in the mitochondria. MAR02710 (EC 2.3.1.7), encoded by CRAT or CPT2. Closed in the default model.
- docosenoylcarnitine(11) [mitochondria] + L-carnitine [cytosol] => docosenoylcarnitine(11) [cytosol] + L-carnitine [mitochondria]. MAR02709, encoded by SLC22A9 or SLC22A1 or SLC25A20 or SLC25A29 or SLC22A4. Closed in the default model.
- L-carnitine [cytosol] + octadecatrienoylcarnitine [mitochondria] <=> L-carnitine [mitochondria] + octadecatrienoylcarnitine [cytosol]. MAR02712, encoded by SLC22A9 or SLC22A1 or SLC25A20 or SLC25A29 or SLC22A4.
- CoA + octadecatrienoylcarnitine <=> L-carnitine + linolenoyl-CoA in the mitochondria. MAR02713 (EC 2.3.1.7), encoded by CRAT or CPT2.
- (6Z,9Z,12Z,15Z)-octadecatetraenoylcarnitine [cytosol] + L-carnitine [mitochondria] => (6Z,9Z,12Z,15Z)-octadecatetraenoylcarnitine [mitochondria] + L-carnitine [cytosol]. MAR02715, encoded by SLC22A9 or SLC22A1 or SLC25A20 or SLC25A29 or SLC22A4. Closed in the default model.
- L-carnitine [cytosol] + octadecenoylcarnitine(7) [mitochondria] => L-carnitine [mitochondria] + octadecenoylcarnitine(7) [cytosol]. MAR02661, encoded by SLC22A9 or SLC22A1 or SLC25A20 or SLC25A29 or SLC22A4. Closed in the default model.
- (6Z,9Z,12Z,15Z)-octadecatetraenoyl-CoA + L-carnitine => (6Z,9Z,12Z,15Z)-octadecatetraenoylcarnitine + CoA in the mitochondria. MAR02716 (EC 2.3.1.7), encoded by CRAT or CPT2. Closed in the default model.
- (8Z,11Z,14Z,17Z)-eicosatetraenoylcarnitine [cytosol] + L-carnitine [mitochondria] <=> (8Z,11Z,14Z,17Z)-eicosatetraenoylcarnitine [mitochondria] + L-carnitine [cytosol]. MAR02718, encoded by SLC22A9 or SLC22A1 or SLC25A20 or SLC25A29 or SLC22A4.
- (8Z,11Z,14Z,17Z)-eicosatetraenoyl-CoA + L-carnitine <=> (8Z,11Z,14Z,17Z)-eicosatetraenoylcarnitine + CoA in the mitochondria. MAR02719 (EC 2.3.1.7), encoded by CRAT or CPT2.
- L-carnitine [cytosol] + L-oleoylcarnitine [mitochondria] => L-carnitine [mitochondria] + L-oleoylcarnitine [cytosol]. MAR02664, encoded by SLC22A9 or SLC22A1 or SLC25A20 or SLC25A29 or SLC22A4. PMID 14598172, 18406340, 6361812, 8132483, 1735445, 1988962, 2351134, 2355017, 7892212. Closed in the default model.
- (5Z,8Z,11Z,14Z,17Z)-eicosapentaenoylcarnitine [cytosol] + L-carnitine [mitochondria] => (5Z,8Z,11Z,14Z,17Z)-eicosapentaenoylcarnitine [mitochondria] + L-carnitine [cytosol]. MAR02722, encoded by SLC22A9 or SLC22A1 or SLC25A20 or SLC25A29 or SLC22A4. Closed in the default model.
- (5Z,8Z,11Z,14Z,17Z)-eicosapentaenoyl-CoA + L-carnitine <=> (5Z,8Z,11Z,14Z,17Z)-eicosapentaenoylcarnitine + CoA in the mitochondria. MAR02724 (EC 2.3.1.7), encoded by CRAT or CPT2.
- L-carnitine [cytosol] + nonadecanoylcarnitine [mitochondria] => L-carnitine [mitochondria] + nonadecanoylcarnitine [cytosol]. MAR02676, encoded by SLC22A9 or SLC22A1 or SLC25A20 or SLC25A29 or SLC22A4. Closed in the default model.
- (7Z,10Z,13Z,16Z,19Z)-docosapentaenoylcarnitine [cytosol] + L-carnitine [mitochondria] => (7Z,10Z,13Z,16Z,19Z)-docosapentaenoylcarnitine [mitochondria] + L-carnitine [cytosol]. MAR02727, encoded by SLC22A9 or SLC22A1 or SLC25A20 or SLC25A29 or SLC22A4. Closed in the default model.
- docosahexaenoylcarnitine [mitochondria] + L-carnitine [cytosol] <=> docosahexaenoylcarnitine [cytosol] + L-carnitine [mitochondria]. MAR02731, encoded by SLC22A9 or SLC22A1 or SLC25A20 or SLC25A29 or SLC22A4.
- (7Z,10Z,13Z,16Z,19Z)-docosapentaenoyl-CoA + L-carnitine => (7Z,10Z,13Z,16Z,19Z)-docosapentaenoylcarnitine + CoA in the mitochondria. MAR02729 (EC 2.3.1.7), encoded by CRAT or CPT2. Closed in the default model.
- (4Z,7Z,10Z,13Z,16Z,19Z)-docosahexaenoyl-CoA + L-carnitine <=> CoA + docosahexaenoylcarnitine in the mitochondria. MAR02732 (EC 2.3.1.7), encoded by CRAT or CPT2.
- (11Z,14Z,17Z)-eicosatrienoylcarnitine [cytosol] + L-carnitine [mitochondria] => (11Z,14Z,17Z)-eicosatrienoylcarnitine [mitochondria] + L-carnitine [cytosol]. MAR02734, encoded by SLC22A9 or SLC22A1 or SLC25A20 or SLC25A29 or SLC22A4. Closed in the default model.
- L-carnitine [cytosol] + linoleic-carnitine [mitochondria] <=> L-carnitine [mitochondria] + linoleic-carnitine [cytosol]. MAR02744, encoded by SLC22A9 or SLC22A1 or SLC25A20 or SLC25A29 or SLC22A4.
- (11Z,14Z,17Z)-eicosatrienoyl-CoA + L-carnitine => (11Z,14Z,17Z)-eicosatrienoylcarnitine + CoA in the mitochondria. MAR02735 (EC 2.3.1.7), encoded by CRAT or CPT2. Closed in the default model.
- 13,16,19-docosatrienoylcarnitine [cytosol] + L-carnitine [mitochondria] => 13,16,19-docosatrienoylcarnitine [mitochondria] + L-carnitine [cytosol]. MAR02737, encoded by SLC22A9 or SLC22A1 or SLC25A20 or SLC25A29 or SLC22A4. Closed in the default model.
- gamma-linolenoylcarnitine [mitochondria] + L-carnitine [cytosol] <=> gamma-linolenoylcarnitine [cytosol] + L-carnitine [mitochondria]. MAR02748, encoded by SLC22A9 or SLC22A1 or SLC25A20 or SLC25A29 or SLC22A4.
- 13,16,19-docosatrienoyl-CoA + L-carnitine => 13,16,19-docosatrienoylcarnitine + CoA in the mitochondria. MAR02738 (EC 2.3.1.7), encoded by CRAT or CPT2. Closed in the default model.
- 10,13,16,19-docosatetraenoylcarnitine [cytosol] + L-carnitine [mitochondria] => 10,13,16,19-docosatetraenoylcarnitine [mitochondria] + L-carnitine [cytosol]. MAR02740, encoded by SLC22A9 or SLC22A1 or SLC25A20 or SLC25A29 or SLC22A4. Closed in the default model.
- eicosatrienoylcarnitine [mitochondria] + L-carnitine [cytosol] <=> eicosatrienoylcarnitine [cytosol] + L-carnitine [mitochondria]. MAR02753, encoded by SLC22A9 or SLC22A1 or SLC25A20 or SLC25A29 or SLC22A4.
- 10,13,16,19-docosatetraenoyl-CoA + L-carnitine => 10,13,16,19-docosatetraenoylcarnitine + CoA in the mitochondria. MAR02741 (EC 2.3.1.7), encoded by CRAT or CPT2. Closed in the default model.
- CoA + gamma-linolenoylcarnitine <=> gamma-linolenoyl-CoA + L-carnitine in the mitochondria. MAR02750 (EC 2.3.1.7), encoded by CRAT or CPT2.
- CoA + eicosatrienoylcarnitine <=> dihomo-gamma-linolenoyl-CoA + L-carnitine in the mitochondria. MAR02754 (EC 2.3.1.7), encoded by CRAT or CPT2.
- L-carnitine [cytosol] + ocosatetraenoylcarnitine [mitochondria] <=> L-carnitine [mitochondria] + ocosatetraenoylcarnitine [cytosol]. MAR02760, encoded by SLC22A9 or SLC22A1 or SLC25A20 or SLC25A29 or SLC22A4.
- (7Z,10Z,13Z,16Z)-docosatetraenoyl-CoA + L-carnitine <=> CoA + ocosatetraenoylcarnitine in the mitochondria. MAR02761 (EC 2.3.1.7), encoded by CRAT or CPT2.
- (4Z,7Z,10Z,13Z,16Z)-docosapentaenoylcarnitine [cytosol] + L-carnitine [mitochondria] <=> (4Z,7Z,10Z,13Z,16Z)-docosapentaenoylcarnitine [mitochondria] + L-carnitine [cytosol]. MAR02764, encoded by SLC22A9 or SLC22A1 or SLC25A20 or SLC25A29 or SLC22A4.
- (4Z,7Z,10Z,13Z,16Z)-docosapentaenoyl-CoA + L-carnitine <=> (4Z,7Z,10Z,13Z,16Z)-docosapentaenoylcarnitine + CoA in the mitochondria. MAR02766 (EC 2.3.1.7), encoded by CRAT or CPT2.
- arachidonyl-carnitine [mitochondria] + L-carnitine [cytosol] => arachidonyl-carnitine [cytosol] + L-carnitine [mitochondria]. MAR02757, encoded by SLC22A9 or SLC22A1 or SLC25A20 or SLC25A29 or SLC22A4. Closed in the default model.
- (11Z,14Z)-eicosadienoyl-CoA + L-carnitine => CoA + eicosadienoylcarnitine in the mitochondria. MAR02770 (EC 2.3.1.7), encoded by CRAT or CPT2. Closed in the default model.
- eicosadienoylcarnitine [mitochondria] + L-carnitine [cytosol] => eicosadienoylcarnitine [cytosol] + L-carnitine [mitochondria]. MAR02769, encoded by SLC22A9 or SLC22A1 or SLC25A20 or SLC25A29 or SLC22A4. Closed in the default model.
- (13Z,16Z)-docosadienoylcarnitine [cytosol] + L-carnitine [mitochondria] => (13Z,16Z)-docosadienoylcarnitine [mitochondria] + L-carnitine [cytosol]. MAR02772, encoded by SLC22A9 or SLC22A1 or SLC25A20 or SLC25A29 or SLC22A4. Closed in the default model.
- 4,8-dimethylnonanoylcarnitine [cytosol] + L-carnitine [mitochondria] <=> 4,8-dimethylnonanoylcarnitine [mitochondria] + L-carnitine [cytosol]. MAR03520, no gene assigned. MetaNetX MNXR97625.
- 4(R),8-dimethyl-nonanoyl-CoA + L-carnitine <=> 4,8-dimethylnonanoylcarnitine + CoA in the mitochondria. MAR03519, no gene assigned. MetaNetX MNXR96377.
- (13Z,16Z)-docosadienoyl-CoA + L-carnitine => (13Z,16Z)-docosadienoylcarnitine + CoA + H+ in the mitochondria. MAR02773 (EC 2.3.1.7), encoded by CRAT or CPT2. Closed in the default model.
- 10,13,16-docosatrienoylcarnitine [cytosol] + L-carnitine [mitochondria] => 10,13,16-docosatrienoylcarnitine [mitochondria] + L-carnitine [cytosol]. MAR02775, encoded by SLC22A9 or SLC22A1 or SLC25A20 or SLC25A29 or SLC22A4. Closed in the default model.
- 10,13,16-docosatrienoyl-CoA + L-carnitine => 10,13,16-docosatrienoylcarnitine + CoA in the mitochondria. MAR02776 (EC 2.3.1.7), encoded by CRAT or CPT2. Closed in the default model.
- 2(S),6-dimethyl-heptanoyl-CoA + L-carnitine => 2,6-dimethylheptanoyl-carnitine + CoA in the mitochondria. MAR08417, no gene assigned. MetaNetX MNXR97521. Closed in the default model.
- 2,6-dimethylheptanoyl-carnitine [cytosol] + L-carnitine [mitochondria] => 2,6-dimethylheptanoyl-carnitine [mitochondria] + L-carnitine [cytosol]. MAR08418, no gene assigned. MetaNetX MNXR96377. Closed in the default model.
- CoA + malonyl-carnitin => L-carnitine + malonyl-CoA in the mitochondria. MAR02601 (EC 2.3.1.7), encoded by CRAT or CPT2. PMID 1735445, 1988962, 2355017, 6361812, 7892212. KEGG R01923; MetaNetX MNXR105343, MNXR107232. Closed in the default model.
- CoA + L-octanoylcarnitine => L-carnitine + octanoyl-CoA in the mitochondria. MAR00163 (EC 2.3.1.137), encoded by CROT. PMID 1735445, 1988962, 2355017, 6361812, 7892212. KEGG R03779; MetaNetX MNXR108416, MNXR96425. Closed in the default model.
- CoA + tridecanoylcarnitine => L-carnitine + tridecanoyl-CoA in the mitochondria. MAR02607 (EC 2.3.1.7), encoded by CRAT or CPT2. Closed in the default model.
- CoA + tetradecanoylcarnitine => L-carnitine + myristoyl-CoA in the mitochondria. MAR02610 (EC 2.3.1.7), encoded by CRAT or CPT2. Closed in the default model.
- CoA + L-palmitoylcarnitine => L-carnitine + palmitoyl-CoA in the mitochondria. MAR02630 (EC 2.3.1.7), encoded by CRAT or CPT2. PMID 1735445, 1988962, 2355017, 6361812, 7892212, 7711730. KEGG R01923; MetaNetX MNXR107232, MNXR96384. Closed in the default model.
- CoA + palmitoleoyl-carnitine => L-carnitine + palmitoleoyl-CoA in the mitochondria. MAR02640 (EC 2.3.1.7), encoded by CRAT or CPT2. PMID 1735445, 1988962, 2355017, 6361812, 7892212. KEGG R01923; MetaNetX MNXR107232. Closed in the default model.
- CoA + octadecenoylcarnitine(7) => cis-vaccenoyl-CoA + L-carnitine in the mitochondria. MAR02662 (EC 2.3.1.7), encoded by CRAT or CPT2. Closed in the default model.
- CoA + L-oleoylcarnitine => L-carnitine + oleoyl-CoA in the mitochondria. MAR02665 (EC 2.3.1.7), encoded by CRAT or CPT2. PMID 1735445, 1988962, 2355017, 6361812, 7892212. Closed in the default model.
- CoA + nonadecanoylcarnitine => L-carnitine + nonadecanoyl-CoA in the mitochondria. MAR02677 (EC 2.3.1.7), encoded by CRAT or CPT2. Closed in the default model.
- CoA + linoleic-carnitine => L-carnitine + linoleoyl-CoA in the mitochondria. MAR02745 (EC 2.3.1.7), encoded by CRAT or CPT2.
- arachidonyl-carnitine + CoA => arachidonyl-CoA + L-carnitine in the mitochondria. MAR02758 (EC 2.3.1.7), encoded by CRAT or CPT2. KEGG R01923. Closed in the default model.